Path2Models BMID000000140985: Glutathione metabolism
Organism: Sorangium cellulosum (strain So ce56)
17 reactions and 37 genes.
The model assigns no subsystems; reactions are grouped by the KEGG pathway of their KEGG reaction, so a group may be only a fragment of its pathway. Arrows are two-way because the pipeline did not curate directions.

reaction | equation | compartment | EC | gene rule | PMID
6-phospho-D-gluconate:NADP+ 2-oxidoreductase (decarboxylating) | CO(2) + D-ribulose 5-phosphate(2-) + NADPH <=> 6-phosphonatooxy-D-gluconate + NADP(+) | intracellular | 1.1.1.-, 1.1.1.44 | sce3546 or sce6035 | -
D-glucose-6-phosphate:NADP+ 1-oxidoreductase | H(+) + 6-O-phosphono-D-glucono-1,5-lactone + NADPH <=> NADP(+) + beta-D-glucose 6-phosphate(2-) | intracellular | 1.1.1.49 | sce4355 or sce7012 | -
Isocitrate:NADP+ oxidoreductase (decarboxylating) | CO(2) + 2-oxoglutarate + NADPH <=> NADP(+) + isocitrate(3-) | intracellular | 1.1.1.42 | sce6818 or sce5773 or sce6432 | -
glutathione:NADP+ oxidoreductase | H(+) + glutathione disulfide(2-) + NADPH <=> NADP(+) + 2 glutathione | intracellular | 1.6.4.2, 1.8.1.7 | sce6561 | -
glutathione:hydrogen-peroxide oxidoreductase | hydrogen peroxide + 2 glutathione <=> glutathione disulfide(2-) + 2 H2O | intracellular | 1.11.1.9 | sce8345 | -
gamma-L-glutamyl-L-cysteine:glycine ligase (ADP-forming) | H(+) + glutathione + ADP + phosphate <=> glycine + ATP + L-gamma-glutamyl-L-cysteinate(1-) | intracellular | 6.3.2.3 | sce7568 | -
L-glutamate:L-cysteine gamma-ligase (ADP-forming) | H(+) + L-gamma-glutamyl-L-cysteinate(1-) + ADP + phosphate <=> ATP + L-cysteine zwitterion + L-glutamate | intracellular | 6.3.2.2 | sce5900 | -
L-cysteinylglycine dipeptidase | H2O + L-cysteinylglycine <=> glycine + L-cysteine zwitterion | intracellular | 3.4.11.1, 3.4.11.2, 3.4.11.23, 3.4.13.-, 3.4.13.18, 3.4.13.3 | sce2331 or sce8633 or sce2580 or sce2770 | -
R04951 | H2O + R-S-Cysteinylglycine <=> S-alkyl-L-cysteine + glycine | intracellular | 3.4.11.1, 3.4.11.2, 3.4.11.23, 3.4.13.- | sce2331 or sce8633 or sce2580 or sce2770 | -
(5-Glutamyl)-peptide:amino-acid 5-glutamyltransferase | H2O + R-S-Glutathione <=> H(+) + R-S-Cysteinylglycine + L-glutamate | intracellular | 2.3.2.2 | sce1211 or sce8554 | -
glutathione gamma-glutamylaminopeptidase | H2O + glutathione <=> L-cysteinylglycine + L-glutamate | intracellular | 2.3.2.2, 3.4.11.4, 3.4.19.13 | sce1211 or sce8554 | -
glutathione:L-amino-acid 5-glutamyltransferase | H(+) + an L-amino acid + glutathione <=> 5-L-glutamyl amino acid + L-cysteinylglycine | intracellular | 2.3.2.2 | sce1211 or sce8554 | -
5-oxo-L-proline amidohydrolase (ATP-hydrolysing) | 2 H2O + ATP + 5-oxo-L-prolinate <=> H(+) + ADP + L-glutamate + phosphate | intracellular | 3.5.2.9 | sce4077 | -
RX:glutathione R-transferase | hexyl group + R-S-Glutathione <=> glutathione + RX | intracellular | 2.5.1.18 | sce0183 or sce0496 or sce0602 or sce1125 or sce1188 or sce1505 or sce2195 or sce3692 or sce3993 or sce4749 or sce4965 or sce5397 or sce6741 or sce6962 or sce7734 or sce8848 or sce9105 | -
S-adenosylmethioninamine:spermidine 3-aminopropyltransferase | H(+) + 5'-S-methyl-5'-thioadenosine + spermine(4+) <=> spermidine(3+) + S-adenosylmethioninaminium | intracellular | 2.5.1.16, 2.5.1.22 | sce2786 or sce5848 | -
S-adenosylmethioninamine:putrescine 3-aminopropyltransferase | H(+) + spermidine(3+) + 5'-S-methyl-5'-thioadenosine <=> putrescine + S-adenosylmethioninaminium | intracellular | 2.5.1.16 | sce2786 or sce5848 | -
S-adenosylmethioninamine:cadaverine 3-aminopropyltransferase | H(+) + 5'-S-methyl-5'-thioadenosine + aminopropylcadaverine <=> S-adenosylmethioninaminium + cadaverine | intracellular | 2.5.1.16 | sce2786 or sce5848 | -